One subsystem of HOT1A3_Union_nogap_model_SEED_model (wosnat/HOT1A3-model), a genome-scale metabolic model of an organism or community that the file does not name: 16 reactions and 30 genes.
The model file names no subsystems; reactions are grouped by the subsystem or pathway that their identifiers have in BiGG, VMH, KEGG or MetaCyc, so a group may be only a fragment of its pathway.

1. isocitrate glyoxylate lyase succinate forming, EC 4.1.3.1
   Isocitrate => Succinate + Glyoxalate  (cytosol_0)
   Genes: ACZ81_RS13685

2. Glycolate:NAD+ oxidoreductase, EC 1.1.1.26, 1.1.1.29, 1.1.99.14
   NADH + Glyoxalate + H+ => NAD + Glycolate  (cytosol_0)
   Genes: ACZ81_RS19665

3. 4 hydroxy 2 oxoglutarate glyoxylate lyase pyruvate forming, EC 4.1.3.16, 4.1.3.42
   4-Hydroxy-2-oxoglutarate <=> Pyruvate + Glyoxalate  (cytosol_0)
   Genes: ACZ81_RS11735 or ACZ81_RS11890

4. Glycerate NAD plus oxidoreductase, EC 1.1.1.60
   NAD + Glycerate <=> NADH + H+ + Tartronate semialdehyde  (cytosol_0)
   Genes: ACZ81_RS09945

5. hydroxypyruvate aldose ketose isomerase, EC 5.3.1.22
   Hydroxypyruvate <=> Tartronate semialdehyde  (cytosol_0)
   Genes: ACZ81_RS01575

6. Glycerate NADP plus oxidoreductase, EC 1.1.1.60
   NADP + Glycerate <=> NADPH + H+ + Tartronate semialdehyde  (cytosol_0)
   Genes: ACZ81_RS09945

7. rxn03440, EC 4.2.1.148
   L-erythro-3-Methylmalyl-CoA <=> H2O + Mesaconyl-CoA  (cytosol_0)
   Genes: ACZ81_RS12490 or ACZ81_RS06280 or ACZ81_RS11020

8. hydrogen-peroxide:hydrogen-peroxide oxidoreductase, EC 1.11.1.21, 1.11.1.6
   2 H2O + O2 => 2 H2O2  (cytosol_0)
   Genes: ACZ81_RS16130 or ACZ81_RS11995 or ACZ81_RS02015 or ACZ81_RS16920

9. Oxalate carboxy-lyase, EC 4.1.1.2
   H+ + Oxalate => CO2 + Formate  (cytosol_0)
   Genes: ACZ81_RS10640

10. Formate:NAD+ oxidoreductase, EC 1.17.1.9, 1.2.1.2
   NAD + Formate => NADH + CO2  (cytosol_0)
   Genes: ACZ81_RS08470

11. Oxalate:CoA ligase (AMP-forming), EC 6.2.1.8
   ATP + CoA + Oxalate => PPi + AMP + Oxalyl-CoA  (cytosol_0)
   Genes: ACZ81_RS15370

12. 10-Formyltetrahydrofolate amidohydrolase, EC 3.5.1.10
   H2O + 10-Formyltetrahydrofolate => Formate + H+ + Tetrahydrofolate  (cytosol_0)
   Genes: ACZ81_RS01750 or ACZ81_RS01760

13. glycine synthase, EC 1.4.4.2, 1.8.1.4, 2.1.2.10
   NAD + Glycine + Tetrahydrofolate => NADH + CO2 + NH3 + 5-10-Methylenetetrahydrofolate  (cytosol_0)
   Genes: ACZ81_RS14645 or ACZ81_RS14465 or ACZ81_RS14460 or ACZ81_RS14470 or ACZ81_RS10825

14. L-Glutamate:ferredoxin oxidoreductase (transaminating), EC 1.4.7.1
   2 L-Glutamate + 2 Oxidizedferredoxin <=> 2-Oxoglutarate + L-Glutamine + 2 H+ + 2 Reducedferredoxin  (cytosol_0)
   Genes: ACZ81_RS10350

15. 2-Phosphoglycolate phosphohydrolase, EC 3.1.3.18
   H2O + 2-Phosphoglycolate => Phosphate + Glycolate  (cytosol_0)
   Genes: ACZ81_RS10880 or ACZ81_RS03010 or ACZ81_RS01535 or ACZ81_RS08530 or ACZ81_RS08500

16. 1 2 Ethanediol NAD plus oxidoreductase, EC 1.1.1.77
   NAD + 1,2-Ethanediol <=> NADH + H+ + Glycolaldehyde  (cytosol_0)
   Genes: ACZ81_RS07000

Subsystem: Glyoxylate and dicarboxylate metabolism